Path2Models BMID000000141482: Biosynthesis of unsaturated fatty acids
Organism: Chlamydia trachomatis (strain L2c)
7 reactions and 4 genes.
The model assigns no subsystems; reactions are grouped by the KEGG pathway of their KEGG reaction, so a group may be only a fragment of its pathway. Arrows are two-way because the pipeline did not curate directions.

reaction | equation | compartment | EC | gene rule | PMID
R07765 | H(+) + NADH(2-) + (2E)-Octadecenoyl-[acp] <=> Octadecanoyl-[acyl-carrier protein] + NAD(+) | intracellular | 1.3.1.93 | CTL2C_174 | -
R07764 | H2O + (2E)-Octadecenoyl-[acp] <=> 3-Hydroxyoctadecanoyl-[acp] | intracellular | 4.2.1.134 | CTL2C_527 | -
R07763 | H(+) + 3-Oxostearoyl-[acp] + NADPH <=> 3-Hydroxyoctadecanoyl-[acp] + NADP(+) | intracellular | 1.1.1.100 | CTL2C_856 | -
R07759 | H(+) + 3-oxooctadecanoyl-CoA(4-) + NADPH <=> 3-hydroxyoctadecanoyl-CoA(4-) + NADP(+) | intracellular | 1.1.1.-, 1.1.1.211, 1.1.1.330 | CTL2C_856 | -
R07762 | CO(2) + 3-Oxostearoyl-[acp] + holo-[acyl-carrier protein] <=> carboxyacetyl-[acyl-carrier protein] + palmitoyl-[acyl-carrier protein] | intracellular | 2.3.1.179, 2.3.1.199, 2.3.1.41 | CTL2C_5 | -
Stearoyl-CoA hydrolase | H2O + stearoyl-CoA(4-) <=> H(+) + CoA + stearate | intracellular | 3.1.2.2, 3.1.2.20 | - | -
Palmitoyl-CoA hydrolase | H2O + palmitoyl-CoA <=> H(+) + palmitate + CoA | intracellular | 3.1.2.2, 3.1.2.22 | - | -

Genes: CTL2C_174, CTL2C_527, CTL2C_5, CTL2C_856